# Cardiolipin Biosynthesis CL(20:5(5Z,8Z,11Z,14Z,17Z)/16:0/20:5(5Z,8Z,11Z,14Z,17Z)/18:0) (SMP0233773)

Organism: Homo sapiens
Category: Metabolite Pathway / Metabolic

## Description
Cardiolipin (CL) is an important component of the inner mitochondrial membrane where it constitutes about 20% of the total lipid composition. It is essential for the optimal function of numerous enzymes that are involved in mitochondrial energy metabolism (Wikipedia). Cardiolipin biosynthesis occurs mainly in the mitochondria, but there also exists an alternative synthesis route for CDP-diacylglycerol that takes place in the endoplasmic reticulum. This second route may supplement this pathway. All membrane-localized enzymes are coloured dark green in the image. First, dihydroxyacetone phosphate (or glycerone phosphate) from glycolysis is used by the cytosolic enzyme glycerol-3-phosphate dehydrogenase [NAD(+)] to synthesize sn-glycerol 3-phosphate. Second, the mitochondrial outer membrane enzyme glycerol-3-phosphate acyltransferase esterifies an acyl-group to the sn-1 position of sn-glycerol 3-phosphate to form 1-acyl-sn-glycerol 3-phosphate (lysophosphatidic acid or LPA). Third, the enzyme 1-acyl-sn-glycerol-3-phosphate acyltransferase converts LPA into phosphatidic acid (PA or 1,2-diacyl-sn-glycerol 3-phosphate) by esterifying an acyl-group to the sn-2 position of the glycerol backbone. PA is then transferred to the inner mitochondrial membrane to continue cardiolipin synthesis. Fourth, magnesium-dependent phosphatidate cytidylyltransferase catalyzes the conversion of PA into CDP-diacylglycerol. Fifth, CDP-diacylglycerol--glycerol-3-phosphate 3-phosphatidyltransferase synthesizes phosphatidylglycerophosphate (PGP). Sixth, phosphatidylglycerophosphatase and protein-tyrosine phosphatase dephosphorylates PGP to form phosphatidylglycerol (PG). Last, cardiolipin synthase catalyzes the synthesis of cardiolipin by transferring a phosphatidyl group from a second CDP-diacylglycerol to PG. It requires a divalent metal cation cofactor.

## Reactions among these elements
1. Dihydroxyacetone phosphate + NADH => Glycerol 3-phosphate + NAD; catalysed by Glycerol-3-phosphate dehydrogenase [NAD(+)], cytoplasmic (GPD1)
2. Eicosapentaenoyl-CoA + Glycerol 3-phosphate => Coenzyme A + LysoPA(20:5(5Z,8Z,11Z,14Z,17Z)/0:0); catalysed by Glycerol-3-phosphate acyltransferase (GPAM)

## Proteins
Glycerol-3-phosphate dehydrogenase [NAD(+)], cytoplasmic (GPD1, P21695); 1-Acyl-sn-glycerol-3-phosphate acyltransferase epsilon (AGPAT5, Q9NUQ2); Phosphatidate cytidylyltransferase 2 (CDS2, O95674); CDP-diacylglycerol--glycerol-3-phosphate 3-phosphatidyltransferase, mitochondrial (PGS1, Q32NB8); Phosphatidylglycerophosphatase and protein-tyrosine phosphatase 1 (PTPMT1, Q8WUK0); Cardiolipin synthase (CRLS1, Q9UJA2); Glycerol-3-phosphate acyltransferase

## Genes in the diagram
GPAM

## Metabolites
Coenzyme A; Cytidine monophosphate; Cytidine triphosphate; Dihydroxyacetone phosphate; Eicosapentaenoyl-CoA; Glycerol 3-phosphate; Hydrogen Ion; LysoPA(20:5(5Z,8Z,11Z,14Z,17Z)/0:0); NAD; NADH; PA(20:5(5Z,8Z,11Z,14Z,17Z)/16:0); PG(16:0/16:0); Phosphate; Pyrophosphate; Water

## References
PMID 16678169, PMID 21173190, PMID 22409430, PMID 18238778, PMID 16460752, PMID 24549054, PMID 7772607, PMID 14702039, PMID 17974005